Path2Models BMID000000142275: Lysine biosynthesis
Organism: Pyrococcus furiosus COM1
14 reactions and 15 genes.
The model assigns no subsystems; reactions are grouped by the KEGG pathway of their KEGG reaction, so a group may be only a fragment of its pathway. Arrows are two-way because the pipeline did not curate directions.

- ATP + L-aspartate(1-) <-> 4-phosphonato-L-aspartic acid(2-) + ADP in the intracellular. ATP:L-aspartate 4-phosphotransferase (EC 2.7.2.4), encoded by PFC_RS04370 [PFC_04495] or PFC_RS04375 [PFC_04500].
- H(+) + 4-phosphonato-L-aspartic acid(2-) + NADPH <-> L-aspartate 4-semialdehyde + NADP(+) + phosphate in the intracellular. L-Aspartate-4-semialdehyde:NADP+ oxidoreductase (phosphorylating) (EC 1.2.1.11), encoded by asd [PFC_04515].
- H(+) + NADH(2-) + L-aspartate 4-semialdehyde <-> L-homoserine zwitterion + NAD(+) in the intracellular. L-Homoserine:NAD+ oxidoreductase (EC 1.1.1.3), encoded by PFC_RS04615 [PFC_04745].
- H(+) + L-aspartate 4-semialdehyde + NADPH <-> L-homoserine zwitterion + NADP(+) in the intracellular. L-homoserine:NADP+ oxidoreductase (EC 1.1.1.3), encoded by PFC_RS04615 [PFC_04745].
- H(+) + LysW-gamma-L-alpha-aminoadipyl 6-phosphate + NADPH <-> 2 H(+) + LysW-gamma-L-alpha-aminoadipate 6-semialdehyde + NADP(+) + phosphate in the intracellular. LysW-gamma-L-alpha-aminoadipate 6-semialdehyde:NADP+ 6-oxidoreductase (phosphorylating) (EC 1.2.1.-), encoded by argC [PFC_10190].
- H(+) + LysW-gamma-L-lysine + 2-oxoglutarate <-> LysW-gamma-L-alpha-aminoadipate 6-semialdehyde + L-glutamate in the intracellular. LysW-gamma-L-lysine:2-oxoglutarate 6-aminotransferase (EC 2.6.1.-), encoded by PFC_RS10070 [PFC_10180].
- 2-oxoglutarate + L-2-aminoadipate <-> 2-oxoadipate(2-) + L-glutamate in the intracellular. L-2-aminoadipate:2-oxoglutarate aminotransferase (EC 2.6.1.39), encoded by PFC_RS07505 [PFC_07595].
- pyruvate + L-aspartate 4-semialdehyde <-> H(+) + H2O + (4S)-4-hydroxy-2,3,4,5-tetrahydro-(2S)-dipicolinate in the intracellular. L-aspartate-4-semialdehyde hydro-lyase [adding pyruvate and cyclizing; (2S,4S)-4-hydroxy-2,3,4,5-tetrahydrodipicolinate-forming] (EC 4.3.3.-, 4.3.3.7), encoded by PFC_RS02415 [PFC_02430].
- H(+) + LysW-gamma-L-lysine + H2O <-> alpha-Aminoadipate carrier protein LysW + L-lysinium(1+) in the intracellular. LysW-gamma-L-lysine carboxypeptidase, encoded by PFC_RS10065 [PFC_10175].
- alpha-Aminoadipate carrier protein LysW + L-2-aminoadipate + ATP <-> LysW-gamma-L-alpha-aminoadipate + ADP + phosphate in the intracellular. LysW:L-2-aminoadipate ligase (ADP-forming) (EC 6.3.2.-), encoded by lysX [PFC_00105] or lysX [PFC_10195].
- H(+) + LysW-gamma-L-alpha-aminoadipate + ATP <-> LysW-gamma-L-alpha-aminoadipyl 6-phosphate + ADP in the intracellular. ATP:LysW-gamma-L-alpha-aminoadipate 6-phosphotransferase (EC 2.7.2.-), encoded by PFC_RS10075 [PFC_10185].
- succinate(2-) + (2S,6S)-2,6-diaminopimelic acid dizwitterion <-> N-(3-carboxylatopropionyl)-LL-2,6-diaminopimelate(2-) + H2O in the intracellular. N-Succinyl-LL-2,6-diaminoheptanedioate amidohydrolase (EC 3.5.1.18), encoded by PFC_RS08215 [PFC_08320].
- H2O + but-1-ene-1,2,4-tricarboxylate <-> (1R,2S)-homoisocitrate in the intracellular. Homoisocitrate hydro-lyase (EC 4.2.1.114, 4.2.1.36), encoded by PFC_RS10095 [PFC_10205] or PFC_RS10100 [PFC_10210].
- H2O + but-1-ene-1,2,4-tricarboxylate <-> (2R)-homocitrate in the intracellular. 2-Hydroxybutane-1,2,4-tricarboxylate hydro-lyase (EC 4.2.1.114, 4.2.1.36, 4.2.1.79), encoded by PFC_RS10095 [PFC_10205] or PFC_RS10100 [PFC_10210] or acnA [PFC_00065].